AGORA2 Escherichia coli MS 196 1: Reactions with no subsystem
Organism: Escherichia coli MS 196 1
39 reactions and 17 genes.

1. ATP synthase (four protons for one ATP), periplasmatic (ATPS4pp)
   ADP [cytosol] + 4 H+ [periplasm] + phosphate [cytosol] -> ATP [cytosol] + H2O [cytosol] + 3 H+ [cytosol]

2. cytochrome oxidase bd (ubiquinol-8: 2 protons), periplasmatic (CYTBDpp)
   2 H+ [cytosol] + 0.5 O2 [cytosol] + Ubiquinol-8 [cytosol] -> H2O [cytosol] + 2 H+ [periplasm] + Ubiquinone-8 [cytosol]

3. formate dehydrogenase (quinone-8: 2 protons), periplasmatic (FDH2pp)
   Formate [cytosol] + 3 H+ [cytosol] + Ubiquinone-8 [cytosol] -> CO2 [cytosol] + 2 H+ [periplasm] + Ubiquinol-8 [cytosol]

4. FMNH2-dependent monooxygenase (FDMO), EC 1.14.14.5
   Reduced FMN + Isethionic acid + O2 -> FMN + glycolaldehyde + H2O + H+ + Sulfite  (cytosol)
   Genes: WP_000056006.1 or HMPREF9551_RS17440

5. FMNH2-dependent monooxygenase (methanesulfonate) (FDMO2), EC 1.14.14.34, 1.14.14.5, 1.14.14.
   Reduced FMN + methanesulfonate + O2 -> formaldehyde + FMN + H2O + H+ + Sulfite  (cytosol)
   Genes: WP_000056006.1 or HMPREF9551_RS17440

6. FMNH2-dependent monooxygenase (ethanesulfonate) (FDMO3)
   ethanesulfonate + Reduced FMN + O2 -> Acetaldehyde + FMN + H2O + H+ + Sulfite  (cytosol)
   Genes: WP_000056006.1 or HMPREF9551_RS17440

7. FMNH2-dependent monooxygenase (butanesulfonate) (FDMO4), EC 1.14.14.5
   butanesulfonate + Reduced FMN + O2 -> Butanal + FMN + H2O + H+ + Sulfite  (cytosol)
   Genes: HMPREF9551_RS17440 or WP_000056006.1

8. FMN-dependent monooxygenase (hexanesulfonate) (FDMO5)
   Reduced FMN + hexanesulfonate + O2 -> FMN + H2O + H+ + hexanal + Sulfite  (cytosol)
   Genes: HMPREF9551_RS17440 or WP_000056006.1

9. FMNH2-dependent monooxygenase (sulfoacetate) (FDMO6)
   Reduced FMN + O2 + sulfoacetate -> FMN + glyoxylate + H2O + H+ + Sulfite  (cytosol)
   Genes: WP_000056006.1 or HMPREF9551_RS17440

10. Fe2 NAD oxidoreductase (FE2DH)
   2 Fe2+ + H+ + NAD+ <-> 2 Fe3+ + NADH  (cytosol)
   Genes: HMPREF9551_RS09820

11. bio1
   0.0030965 10-Formyltetrahydrofolate + 0.0030965 2-Demethylmenaquinone 8 + 0.0030965 5-Methyltetrahydrofolate + 0.0030965 acyl carrier protein + 0.025011 Peptidoglycan polymer (n subunits) + 0.0030965 Adenosylcobalamin + 0.42793 L-alanine + 0.0030965 S-Adenosyl-L-methionine + 0.2467 L-arginine + 0.20083 L-asparagine + 0.20083 L-aspartate + 40.1102 ATP + 0.0030965 calcium(2+) + 0.0030965 Chloride + 0.010648 cardiolipin (tetraoctadecanoyl, n-C18:0) + 0.010648 cardiolipin (14-methyl-hexadecanoyl, anteiso-C17) + 0.010648 cardiolipin (15-methyl-hexadecanoyl, iso-C17) + 0.0030965 CoA + 0.0030965 Co2+ + 0.025011 core oligosaccharide lipid A + 0.084104 CTP + 0.0030965 Cu2+ + 0.076147 L-cysteine + 0.0157 dATP + 0.016341 dCTP + 0.016341 dGTP + DNA replication + 0.02504 dTDP-L-rhamnose + 0.0157 dTTP + 0.0030965 FAD + 0.0030965 Fe2+ + 0.0030965 Fe3+ + 0.21909 L-glutamine + 0.21909 L-glutamate + 0.50987 Glycine + 0.0030965 Reduced glutathione + 0.13541 GTP + 35.5403 H2O + 0.079264 L-histidine + 0.2418 L-isoleucine + 0.0030965 potassium + 0.02504 KDO(2)-lipid IV(A) with laurate + 0.37539 L-leucine + 0.28544 L-lysine + 0.1278 L-methionine + 0.0030965 magnesium + 0.0030965 Mn2+ + 0.0030965 Menaquinone 8 + 0.0030965 NAD+ + 0.0030965 NADP+ + 0.010648 phosphatidylethanolamine (dioctadecanoyl, n-C18:0) + 0.010648 Phosphatidylethanolamine (14-methyl-hexadecanoyl, anteiso-C17) + 0.010648 Phosphatidylethanolamine (15-methyl-hexadecanoyl, iso-C17) + 0.010648 Phosphatidylglycerol (dioctadecanoyl, n-C18:0) + 0.010648 Phosphatidylglycerol (14-methyl-hexadecanoyl, anteiso-C17) + 0.010648 Phosphatidylglycerol (15-methyl-hexadecanoyl, iso-C17) + 0.15452 L-phenylalanine + 0.0030965 Protoheme + 0.18435 L-proline + Protein biosynthesis + 0.0030965 Putrescine + 0.0030965 Pyridoxal 5-phosphate + 0.0030965 Ubiquinone-8 + 0.0030965 Riboflavin + RNA transcription + 0.17946 L-serine + 0.0030965 Siroheme + 0.0030965 sulfate + 0.0030965 Spermidine + 0.0030965 5,6,7,8-Tetrahydrofolate + 0.0030965 Thiamine diphosphate + 0.21107 L-threonine + 0.047202 L-tryptophan + 0.12068 L-tyrosine + 0.025011 Undecaprenyl diphosphate + 0.090832 UTP + 0.35223 L-valine + 0.0030965 Zinc -> 0.025011 Peptidoglycan polymer (n-1 subunits) + 40 ADP + 0.0030965 apoprotein + Produced biomass + 0.0030965 Cobinamide + 0.0030965 5,6-Dimethylbenzimidazole + 40 H+ + 39.9969 phosphate + 0.4846 Diphosphate  (cytosol)

12. flavin reductase (NAD) (FLVRx), EC 1.5.1.36, 1.5.1.41
   H+ + NADH + Riboflavin -> NAD+ + Reduced riboflavin  (cytosol)
   Genes: HMPREF9551_RS16645

13. frdo (FRDO), EC 1.18.1.2
   Reduced ferredoxin + NADP+ -> Oxidized ferredoxin + H+ + NADPH  (cytosol)
   Genes: HMPREF9551_RS14560 or WP_000796332.1

14. hydrogen:ferredoxin oxidoreductase (HYD4), EC 1.12.7.2
   Reduced ferredoxin -> Oxidized ferredoxin + Hydrogen  (cytosol)

15. hydrogenase (ubiquinone-8: 2 protons), periplasmatic (HYD1pp)
   Hydrogen [cytosol] + 2 H+ [cytosol] + Ubiquinone-8 [cytosol] -> 2 H+ [periplasm] + Ubiquinol-8 [cytosol]

16. Hydrogenase (menaquinone8: 2 protons), periplasmatic (HYD2pp)
   Hydrogen [cytosol] + 2 H+ [cytosol] + Menaquinone 8 [cytosol] -> 2 H+ [periplasm] + Menaquinol 8 [cytosol]

17. Cytochrome oxidase, proton pump (Menaquinol), periplasmatic (CYOmqpp)
   4 H+ [cytosol] + Menaquinol 8 [cytosol] + 0.5 O2 [cytosol] -> H2O [cytosol] + 4 H+ [periplasm] + Menaquinone 8 [cytosol]

18. NADH dehydrogenase (menaquinone-8 & 0 protons) (NADH10), EC 1.6.5.3
   H+ + Menaquinone 8 + NADH -> Menaquinol 8 + NAD+  (cytosol)
   Genes: HMPREF9551_RS01450 or WP_000211045.1

19. cytochrome oxidase bd (menaquinol-8: 2 protons), periplasmatic (CYTBD2pp)
   2 H+ [cytosol] + Menaquinol 8 [cytosol] + 0.5 O2 [cytosol] -> H2O [cytosol] + 2 H+ [periplasm] + Menaquinone 8 [cytosol]

20. Dimethyl sulfoxide reductase (Menaquinol 8) (DMSOR1), EC 1.8.5.3
   Dimethyl sulfoxide + Menaquinol 8 -> Dimethyl sulfide + H2O + Menaquinone 8  (cytosol)
   Genes: HMPREF9551_RS13740 and HMPREF9551_RS13745 and HMPREF9551_RS13750

21. Dimethyl sulfoxide reductase (Menaquinol), periplasmatic (DMSORmqpp)
   Dimethyl sulfoxide [periplasm] + Menaquinol 8 [cytosol] -> Dimethyl sulfide [periplasm] + H2O [periplasm] + Menaquinone 8 [cytosol]

22. Ammonia-forming cytochrome c nitrite reductase, periplasmic (Menaquinol), periplasmatic (NO2rPmqpp)
   2 H+ [periplasm] + 3 Menaquinol 8 [cytosol] + Nitrite [periplasm] -> 2 H2O [periplasm] + 3 Menaquinone 8 [cytosol] + Ammonium [periplasm]

23. Nitrate reductase (Menaquinol-8), periplasmatic (NO3R2pp)
   2 H+ [cytosol] + Menaquinol 8 [cytosol] + Nitrate [cytosol] -> H2O [cytosol] + 2 H+ [periplasm] + Menaquinone 8 [cytosol] + Nitrite [cytosol]

24. Cytochrome c nitrite reductase (NTRIR5), EC 1.7.2.2
   6 Ferricytochrome c + 2 H2O + Ammonium <-> 6 Ferrocytochrome C + 8 H+ + Nitrite  (cytosol)
   Genes: HMPREF9551_RS22120

25. Respiratory nitrate reductase, periplasmic (Menaquinol), periplasmatic (NO3rPmqpp)
   Menaquinol 8 [cytosol] + Nitrate [periplasm] -> H2O [periplasm] + Menaquinone 8 [cytosol] + Nitrite [periplasm]

26. Ammonia-forming cytochrome c nitrite reductase, periplasmic (Ubiquinol), periplasmatic (NO2rPuqpp)
   2 H+ [periplasm] + Nitrite [periplasm] + 3 Ubiquinol-8 [cytosol] -> 2 H2O [periplasm] + Ammonium [periplasm] + 3 Ubiquinone-8 [cytosol]

27. Trimethylamine N-oxide reductase (menaquinol 8) (TMAOR1), EC 1.6.6.9
   H+ + Menaquinol 8 + Trimethylamine N-oxide -> H2O + Menaquinone 8 + trimethylamine  (cytosol)
   Genes: HMPREF9551_RS13745 and HMPREF9551_RS13740 and HMPREF9551_RS13750

28. Trimethylamine N-oxide reductase menaquinol 8 (extracellular) irreversible, periplasmatic (TMAOR1epp)
   H+ [periplasm] + Menaquinol 8 [cytosol] + Trimethylamine N-oxide [periplasm] -> H2O [periplasm] + Menaquinone 8 [cytosol] + trimethylamine [periplasm]

29. Trimethylamine N-oxide reductase demethylmenaquinol 8 (extracellular), periplasmatic (TMAOR2epp)
   2-Demethylmenaquinol 8 [cytosol] + H+ [periplasm] + Trimethylamine N-oxide [periplasm] <-> 2-Demethylmenaquinone 8 [cytosol] + H2O [periplasm] + trimethylamine [periplasm]

30. Hydrogenase (Demethylmenaquinone-8: 2 protons) (HYD3), EC 1.12.99.6
   2-Demethylmenaquinone 8 + Hydrogen -> 2-Demethylmenaquinol 8  (cytosol)
   Genes: (HMPREF9551_RS20740 or HMPREF9551_RS17250) and (HMPREF9551_RS17255 or HMPREF9551_RS20725)

31. Dimethyl sulfoxide reductase (Demethylmenaquinol 8) (DMSOR2), EC 1.8.5.3
   2-Demethylmenaquinol 8 + Dimethyl sulfoxide -> 2-Demethylmenaquinone 8 + Dimethyl sulfide + H2O  (cytosol)
   Genes: HMPREF9551_RS13750 and HMPREF9551_RS13740 and HMPREF9551_RS13745

32. NADH dehydrogenase (demethylmenaquinone-8 & 0 protons) (NADH9), EC 1.6.5.3
   2-Demethylmenaquinone 8 + H+ + NADH -> 2-Demethylmenaquinol 8 + NAD+  (cytosol)
   Genes: WP_000211045.1 or HMPREF9551_RS01450

33. Dimethyl sulfoxide reductase (2-demethylmenaquinone), periplasmatic (DMSORdmqpp)
   2-Demethylmenaquinol 8 [cytosol] + Dimethyl sulfoxide [periplasm] -> 2-Demethylmenaquinone 8 [cytosol] + Dimethyl sulfide [periplasm] + H2O [periplasm]

34. Trimethylamine N-oxide reductase (demethylmenaquinol 8) (TMAOR2), EC 1.6.6.9
   2-Demethylmenaquinol 8 + H+ + Trimethylamine N-oxide -> 2-Demethylmenaquinone 8 + H2O + trimethylamine  (cytosol)
   Genes: HMPREF9551_RS13745 and HMPREF9551_RS13740 and HMPREF9551_RS13750

35. NADH dehydrogenase (ubiquinone-8 ) (NADH5), EC 1.6.5.3
   H+ + NADH + Ubiquinone-8 -> NAD+ + Ubiquinol-8  (cytosol)
   Genes: WP_000211045.1 or HMPREF9551_RS01450

36. NADH dehydrogenase (ubiquinone-8 & 3.5 protons), periplasmatic (NADH6pp)
   4.5 H+ [cytosol] + NADH [cytosol] + Ubiquinone-8 [cytosol] -> 3.5 H+ [periplasm] + NAD+ [cytosol] + Ubiquinol-8 [cytosol]

37. Nitrate reductase (Ubiquinol-8), periplasmatic (NO3R1pp)
   2 H+ [cytosol] + Nitrate [cytosol] + Ubiquinol-8 [cytosol] -> H2O [cytosol] + 2 H+ [periplasm] + Nitrite [cytosol] + Ubiquinone-8 [cytosol]

38. Respiratory nitrate reductase, periplasmic (Ubiquinol), periplasmatic (NO3rPuqpp)
   Nitrate [periplasm] + Ubiquinol-8 [cytosol] -> H2O [periplasm] + Nitrite [periplasm] + Ubiquinone-8 [cytosol]

39. sn-glycerol 3-phosphate:quinone oxidoreductase (SNG3PQOR)
   Glycerol 3-phosphate + Chinone <-> Dihydroxyacetone phosphate + Hydroquinone  (cytosol)
   Genes: WP_000448133.1